Path2Models BMID000000140671: beta-Alanine metabolism
Organism: Clostridium botulinum (strain Okra / Type B1)
8 reactions and 10 genes.
The model assigns no subsystems; reactions are grouped by the KEGG pathway of their KEGG reaction, so a group may be only a fragment of its pathway. Arrows are two-way because the pipeline did not curate directions.

- H(+) + diphosphate(3-) + AMP + (R)-pantothenate ⇌ beta-alanine zwitterion + ATP + (R)-pantoate in the intracellular. (R)-Pantoate:beta-alanine ligase (AMP-forming) (EC 6.3.2.1), encoded by CLD_0319 or MetaCyc_GCNI_498_MONOMER.
- H(+) + L-aspartate(1-) ⇌ CO(2) + beta-alanine zwitterion in the intracellular. L-aspartate 1-carboxy-lyase (beta-alanine-forming) (EC 4.1.1.11, 4.1.1.15), encoded by CLD_2710 or CLD_0320 or MetaCyc_GCNI_497_MONOMER.
- H2O + 3-ammoniopropanal + NAD(+) ⇌ 2 H(+) + NADH(2-) + beta-alanine zwitterion in the intracellular. 3-aminopropanal:NAD+ oxidoreductase (EC 1.2.1.-, 1.2.1.19, 1.2.1.3, 1.2.1.5, 1.2.1.8), encoded by CLD_3461.
- 2 H(+) + H2O + N-carbamoyl-beta-alaninate ⇌ CO(2) + beta-alanine zwitterion + NH4(+) in the intracellular. N-Carbamoyl-beta-alanine amidohydrolase (EC 3.5.1.6), encoded by MetaCyc_GCNI_1794_MONOMER.
- H2O + 4-ammoniobutanal + NAD(+) ⇌ 2 H(+) + NADH(2-) + 4-aminobutanoate in the intracellular. 4-aminobutanal:NAD+ 1-oxidoreductase (EC 1.2.1.-, 1.2.1.19, 1.2.1.3), encoded by CLD_3461.
- H(+) + NADH(2-) + uracil ⇌ 5,6-dihydrouracil + NAD(+) in the intracellular. 5,6-Dihydrouracil:NAD+ oxidoreductase (EC 1.3.1.1), encoded by MetaCyc_GCNI_2850_MONOMER.
- H2O + 5,6-dihydrouracil ⇌ H(+) + N-carbamoyl-beta-alaninate in the intracellular. 5,6-Dihydrouracil amidohydrolase (EC 3.5.2.2), encoded by CLD_1656 or MetaCyc_GCNI_2950_MONOMER.
- H(+) + uracil + NADPH ⇌ NADP(+) + 5,6-dihydrouracil in the intracellular. 5,6-Dihydrouracil:NADP+ oxidoreductase (EC 1.3.1.1, 1.3.1.2), encoded by MetaCyc_GCNI_2850_MONOMER.

Genes: CLD_1656, MetaCyc_GCNI_2950_MONOMER, CLD_3461, CLD_0319, MetaCyc_GCNI_498_MONOMER, CLD_2710, CLD_0320, MetaCyc_GCNI_497_MONOMER, MetaCyc_GCNI_2850_MONOMER, MetaCyc_GCNI_1794_MONOMER